Tyrosine metabolism in Streptococcus pneumoniae SP9 BS68
Subsystem of AGORA2 Streptococcus pneumoniae SP9 BS68, a genome-scale metabolic model of Streptococcus pneumoniae SP9 BS68, version 2.01. It holds 3 reactions and 5 genes.

1. prephenate dehydrogenase, EC 1.3.1.12
   NAD+ + Prephenate => 3-(4-hydroxyphenyl)pyruvate + CO2 + NADH  (cytosol)
   Genes: 406558.6.933_15.peg

2. Tyrosine Transaminase, EC 2.6.1.1, 2.6.1.5, 2.6.1.57, 2.6.1.9
   2-Oxoglutarate + L-tyrosine <=> 3-(4-hydroxyphenyl)pyruvate + L-glutamate  (cytosol)
   Genes: 406558.6.2070_20.peg or 406558.6.2193_18.peg or 406558.6.516_21.peg

3. PrephenateNADP+ oxidoreductase(decarboxylating), EC 1.3.1.13
   NADP+ + Prephenate => 3-(4-hydroxyphenyl)pyruvate + CO2 + NADPH  (cytosol)
   Genes: CGSSP9BS68_RS17320